Fructose and mannose metabolism in Cyanothece sp. (strain PCC 7425 / ATCC 29141)
Subsystem of Path2Models BMID000000140888, a genome-scale metabolic model of Cyanothece sp. (strain PCC 7425 / ATCC 29141). It holds 15 reactions and 28 genes.
The model assigns no subsystems; reactions are grouped by the KEGG pathway of their KEGG reaction, so a group may be only a fragment of its pathway. Arrows are two-way because the pipeline did not curate directions.

1. D-fructose-1,6-bisphosphate D-glyceraldehyde-3-phosphate-lyase (glycerone-phosphate-forming) (MNXR2184_i), EC 4.1.2.13
   D-fructofuranose 1,6-bisphosphate(4-) <-> D-glyceraldehyde 3-phosphate + glycerone phosphate  (intracellular)
   Genes: Cyan7425_2028 or Cyan7425_2029 or MetaCyc_GJDE_1848_MONOMER or MetaCyc_GJDE_1849_MONOMER or MetaCyc_GJDE_3877_MONOMER

2. D-glyceraldehyde-3-phosphate aldose-ketose-isomerase (MNXR5115_i), EC 5.3.1.1
   glycerone phosphate <-> D-glyceraldehyde 3-phosphate  (intracellular)
   Genes: Cyan7425_3369 or MetaCyc_GJDE_3200_MONOMER

3. D-Fructose 1-phosphate D-glyceraldehyde-3-phosphate-lyase (MNXR2185_i), EC 4.1.2.13
   D-glyceraldehyde + glycerone phosphate <-> D-fructofuranose 1-phosphate(2-)  (intracellular)
   Genes: Cyan7425_2028 or Cyan7425_2029 or MetaCyc_GJDE_1848_MONOMER or MetaCyc_GJDE_1849_MONOMER or MetaCyc_GJDE_3877_MONOMER

4. ATP:D-fructose-6-phosphate 1-phosphotransferase (MNXR39694_i), EC 2.7.1.11
   H(+) + D-fructofuranose 1,6-bisphosphate(4-) + ADP <-> ATP + beta-D-fructofuranose 6-phosphate(2-)  (intracellular)
   Genes: Cyan7425_2651 or Cyan7425_3429 or Cyan7425_3502 or MetaCyc_GJDE_2481_MONOMER or MetaCyc_GJDE_4472_MONOMER

5. D-Fructose-1,6-bisphosphate 1-phosphohydrolase (MNXR39683_i), EC 3.1.3.11
   H2O + D-fructofuranose 1,6-bisphosphate(4-) <-> beta-D-fructofuranose 6-phosphate(2-) + phosphate  (intracellular)
   Genes: Cyan7425_3429 or Cyan7425_3502 or Cyan7425_2651 or MetaCyc_GJDE_3260_MONOMER or MetaCyc_GJDE_3333_MONOMER

6. ATP:D-fructose 6-phosphotransferase (MNXR35952_i), EC 2.7.1.1, 2.7.1.4
   H(+) + ADP + beta-D-fructofuranose 6-phosphate(2-) <-> beta-D-fructofuranose + ATP  (intracellular)
   Genes: Cyan7425_1030

7. D-Glucitol:NAD+ 2-oxidoreductase (MNXR55906_i), EC 1.1.1.12, 1.1.1.14, 1.1.1.15, 1.1.1.9
   H(+) + NADH(2-) + beta-D-fructofuranose <-> D-glucitol + NAD(+)  (intracellular)
   Genes: Cyan7425_0626 or Cyan7425_1170

8. D-mannose-6-phosphate aldose-ketose-isomerase (MNXR35641_i), EC 5.3.1.8
   beta-D-fructofuranose 6-phosphate(2-) <-> D-mannopyranose 6-phosphate(2-)  (intracellular)
   Genes: Cyan7425_3828 or MetaCyc_GJDE_3667_MONOMER

9. D-mannose 6-phosphate 1,6-phosphomutase (MNXR4351_i), EC 5.4.2.8
   alpha-D-mannose 1-phosphate(2-) <-> D-mannopyranose 6-phosphate(2-)  (intracellular)
   Genes: Cyan7425_1501 or MetaCyc_GJDE_1187_MONOMER

10. diphosphate:D-fructose-6-phosphate 1-phosphotransferase (MNXR39690_i), EC 2.7.1.90
   H(+) + D-fructofuranose 1,6-bisphosphate(4-) + phosphate <-> diphosphate(3-) + beta-D-fructofuranose 6-phosphate(2-)  (intracellular)
   Genes: Cyan7425_2651 or Cyan7425_3429 or Cyan7425_3502

11. GTP:alpha-D-mannose-1-phosphate guanylyltransferase (MNXR3412_i), EC 2.7.7.13
   H(+) + GTP + alpha-D-mannose 1-phosphate(2-) <-> diphosphate(3-) + GDP-alpha-D-mannose  (intracellular)
   Genes: Cyan7425_1501 or Cyan7425_3610 or Cyan7425_3932 or MetaCyc_GJDE_3448_MONOMER

12. GDP-mannose 4,6-hydro-lyase (GDP-4-dehydro-6-deoxy-D-mannose-forming) (MNXR2783_i), EC 4.2.1.47
   H2O + GDP-4-dehydro-6-deoxy-alpha-D-mannose(2-) <-> GDP-alpha-D-mannose  (intracellular)
   Genes: Cyan7425_0211 or Cyan7425_1105 or MetaCyc_GJDE_14_MONOMER

13. GDP:D-mannose-1-phosphate guanylyltransferase (MNXR55693_i), EC 2.7.7.22
   H(+) + GDP-alpha-D-mannose + phosphate <-> H(+) + GDP(2-) + alpha-D-mannose 1-phosphate(2-)  (intracellular)
   Genes: Cyan7425_1501 or Cyan7425_3610 or Cyan7425_3932 or MetaCyc_GJDE_3448_MONOMER

14. GDP-L-fucose:NADP+ 4-oxidoreductase (3,5-epimerizing) (MNXR2597_i), EC 1.1.1.271
   H(+) + GDP-4-dehydro-6-deoxy-alpha-D-mannose(2-) + NADPH <-> GDP-beta-L-fucose(2-) + NADP(+)  (intracellular)
   Genes: Cyan7425_0212

15. R02438 (MNXR15054_i)
   L-rhamnofuranose <-> L-rhamnopyranose  (intracellular)

Genes: Cyan7425_2028, Cyan7425_2029, MetaCyc_GJDE_1848_MONOMER, MetaCyc_GJDE_1849_MONOMER, MetaCyc_GJDE_3877_MONOMER, Cyan7425_3369, MetaCyc_GJDE_3200_MONOMER, Cyan7425_2651, Cyan7425_3429, Cyan7425_3502, MetaCyc_GJDE_2481_MONOMER, MetaCyc_GJDE_4472_MONOMER, MetaCyc_GJDE_3260_MONOMER, MetaCyc_GJDE_3333_MONOMER, Cyan7425_0626, Cyan7425_1170, Cyan7425_1030, Cyan7425_3828, MetaCyc_GJDE_3667_MONOMER, Cyan7425_1501, MetaCyc_GJDE_1187_MONOMER, Cyan7425_0212, Cyan7425_0211, Cyan7425_1105, MetaCyc_GJDE_14_MONOMER, Cyan7425_3610, Cyan7425_3932, MetaCyc_GJDE_3448_MONOMER